# Steroid degradation - Bacillus amyloliquefaciens DSM 7
KEGG pathway bao00984
Organism: Bacillus amyloliquefaciens DSM 7 (Prokaryotes > Bacteria > Bacilli > Bacillus)
Projected from a reference pathway through KEGG orthologs, so not all of it need apply to this organism.
Class: Metabolism > Xenobiotics biodegradation and metabolism

Reactions:
3-[(3aS,4S,5R,7aS)-5-Hydroxy-7a-methyl-1-oxooctahydro-1H-inden-4-yl]-3-oxopropanoyl-CoA => Acetyl-CoA + (3aS,4S,5R,7aS)-5-Hydroxy-7a-methyl-1-oxooctahydro-1H-indene-4-carboxyl-CoA. 3-[(3aS,4S,5R,7aS)-5-Hydroxy-7a-methyl-1-oxooctahydro-1H-inden-4-yl]-3-oxopropanoyl-CoA + CoA <=> (3aS,4S,5R,7aS)-5-Hydroxy-7a-methyl-1-oxooctahydro-1H-indene-4-carboxyl-CoA + Acetyl-CoA (R13479, EC 2.3.1.16). Catalysed by acetyl-CoA acyltransferase: fadA (BAMF_3123).
9-Carboxy-6-methyl-3,7-dioxononanoyl-CoA => Acetyl-CoA + 7-Carboxy-4-methyl-5-oxoheptanoyl-CoA. 9-Carboxy-6-methyl-3,7-dioxononanoyl-CoA + CoA <=> 7-Carboxy-4-methyl-5-oxoheptanoyl-CoA + Acetyl-CoA (R13483, EC 2.3.1.16). Catalysed by acetyl-CoA acyltransferase: fadA.
3,24-Dioxocholest-4-en-26-oyl-CoA => Propanoyl-CoA + 3-Oxochol-4-en-24-oyl-CoA. 3,24-Dioxocholest-4-en-26-oyl-CoA + CoA <=> 3-Oxochol-4-en-24-oyl-CoA + Propanoyl-CoA (R13467, EC 2.3.1.16). Catalysed by acetyl-CoA acyltransferase: fadA.
3,22-Dioxochol-4-en-24-oyl-CoA => Acetyl-CoA + 3-Oxopregnene-20-carboxyl-CoA. 3,22-Dioxochol-4-en-24-oyl-CoA + CoA <=> 3-Oxopregnene-20-carboxyl-CoA + Acetyl-CoA (R13471, EC 2.3.1.16). Catalysed by acetyl-CoA acyltransferase: fadA.
